One subsystem of SRR9205690.asm1 (Gibbons-Lab/2021_microbiome_course_data), a genome-scale metabolic model of an organism or community that the file does not name: 4 reactions and 3 genes.
The model file names no subsystems; reactions are grouped by the subsystem or pathway that their identifiers have in BiGG, VMH, KEGG or MetaCyc, so a group may be only a fragment of its pathway.

reaction | equation | compartment | EC | gene rule | PMID
Acetyl-CoA synthetase | Acetate + ATP + CoA -> Acetyl-CoA + AMP + Diphosphate | cytosol | - | k141_35_173 | -
Phosphofructokinase (s7p) | ATP + Sedoheptulose 7-phosphate -> ADP + Sedoheptulose 1,7-bisphosphate + H+ | cytosol | - | k141_35_118 | -
D-ribulokinase (reversible) | ATP + D-Ribulose -> ADP + D-Ribulose 5-phosphate + H+ | cytosol | - | - | -
Succinate dehydrogenase dehydrogenase (menaquinone 8 as acceptor) | FAD + 2 H+ + Menaquinone 7 + Succinate -> FADH2 + Fumarate + Menaquinol 7 | cytosol | - | k141_35_105 | -

Subsystem: Energy Production and Conversion